Biosynthesis of various plant secondary metabolites - Klebsiella michiganensis M1
KEGG pathway kom00999
Organism: Klebsiella michiganensis M1 (Prokaryotes > Bacteria > Enterobacteria > Klebsiella)
Genes are placed on KEGG's reference pathway by orthology. The organism may not use every step.
Class: Metabolism > Biosynthesis of other secondary metabolites

[Reactions]
* L-Methionine => S-Adenosyl-L-methionine. Orthophosphate + Diphosphate + S-Adenosyl-L-methionine <=> ATP + L-Methionine + H2O (R00177, EC 2.5.1.6). Catalysed by S-adenosylmethionine synthetase: HR38_01010.
* cis-beta-D-Glucosyl-2-hydroxycinnamate => cis-2-Hydroxycinnamate. cis-beta-D-Glucosyl-2-hydroxycinnamate + H2O <=> cis-2-Hydroxycinnamate + D-Glucose (R04998, EC 3.2.1.21). Catalysed by beta-glucosidase: HR38_16660, HR38_23740.
* 3-Dehydroshikimate => 3,5-Dehydroshikimate. 3-Dehydroshikimate + NADP+ <=> 3,5-Dehydroshikimate + NADPH + H+ (R12885, EC 1.1.1.25). Catalysed by shikimate dehydrogenase: HR38_02755.
